Generic genome-scale metabolic model of Homo sapiens (WalhoutLab/eFPA): Sphingolipid metabolism
Organism: Homo sapiens
131 reactions and 134 genes.

reaction | equation | compartment | EC | gene rule | PMID
HMR_0738 | H+ + palmitoyl-CoA + serine -> 3-dehydrosphinganine + CO2 + CoA | cytosol | 2.3.1.50 | SPTLC1 and SPTLC2 and SPTLC3 | 17023427, 9363775, 17331073, 11242114, 10722674, 12704216, 1317856
HMR_0741 | 3-dehydrosphinganine + H+ + NADPH -> NADP+ + sphinganine | cytosol | 1.1.1.102 | KDSR | 15328338, 1317856
HMR_0744 | ATP + sphinganine -> ADP + H+ + sphinganine-1-phosphate | cytosol | 2.7.1.91 | SPHK2 or DBP or SPHK1 | 10947957, 10751414, 10802064, 11410609, 2061324
HMR_0746 | H2O + sphinganine-1-phosphate -> Pi + sphinganine | cytosol | 3.1.3.4 | PLPP1 or LPIN2 or LPIN3 or LPIN1 or PLPP2 or PLPP3 | 12411432, 12815058, 7575445
Sphingosine N-Acyltransferase | sphinganine + acyl-CoA pool -> CoA + dihydroceramide pool + H+ | cytosol | 2.3.1.24 | CERS4 or CERS5 or CERS2 or CERS3 or CERS6 or CERS1 | 16793762, 16100120, 18165233, 1317856, 9655376
HMR_0715 | dihydroceramide pool + H+ + NADPH + O2 -> H2O + NADP+ + phytoceramide pool | cytosol | 1.14.-.- | DEGS1 or DEGS2 | 15063729
HMR_0716 | H2O + phytoceramide pool -> phytosphingosine + fatty acid pool | cytosol | 3.5.1.23 | ACER3 or ASAH1 or ACER1 or ACER2 or ASAH2 | 11356846
Ceramidase | dihydroceramide pool + H2O <-> sphinganine + fatty acid pool | cytosol | 3.5.1.23 | ACER3 or ASAH1 or ACER1 or ACER2 or ASAH2 | 12133002, 4475632, 5810070
HMR_0754 | dihydroceramide pool + H+ + NADPH + O2 -> ceramide pool + 2 H2O + NADP+ | cytosol | 1.14.-.- | DEGS1 or DEGS2 | 11937514, 9188692, 16137923, 9312549, 9677340, 8449895, 10880336, 10722759
HMR_0736 | ceramide pool + PC-LD pool -> 1,2-diacylglycerol-LD-PC pool + SM pool | cytosol | 2.7.8.27 | SGMS2 or SGMS1 | 17449912, 14685263, 19233134, 4339164, 4817756, 17982138
Sphingomyelin Phosphodiesterase | H2O + SM pool -> ceramide pool + H+ + phosphocholine | cytosol | 3.1.4.12 | SMPD3 or SMPD2 or SMPD4 or SMPD1 or ENPP7 | 10823942, 12885774, 37279
Sphingosine N-Acyltransferase | ceramide pool + CoA + H+ -> sphingosine + acyl-CoA pool | cytosol | 2.3.1.24 | CERS4 or CERS5 or CERS2 or CERS3 or CERS6 or CERS1 | 17713573, 1317856, 9655376
HMR_0773 | ATP + sphingosine -> ADP + H+ + sphingosine-1-phosphate | cytosol | 2.7.1.91 | SPHK2 or DBP or SPHK1 | 10947957, 10751414, 10802064, 11410609, 2061324
HMR_0775 | H2O + sphingosine-1-phosphate -> Pi + sphingosine | cytosol | 3.1.3.4 | PLPP1 or LPIN2 or LPIN3 or LPIN1 or PLPP2 or PLPP3 | 9705349
HMR_0779 | sphingosine-1-phosphate -> ethanolamine-phosphate + hexadecenal | cytosol | 4.1.2.27 | SGPL1 | 18558101, 11018465, 2061324, 5432798
HMR_0748 | ethanolamine-phosphate + hexadecanal -> sphinganine-1-phosphate | cytosol | 4.1.2.27 | SGPL1 | 8558101, 11018465, 2061324, 5432798
HMR_0781 | H+ + hexadecenal + NADPH -> hexadecanal + NADP+ | cytosol | 1.3.1.27 | - | -
HMR_0760 | ATP + ceramide pool -> ADP + ceramide-1P pool + H+ | cytosol | 2.7.1.138 | CERK | 11956206
Phosphatidate Phosphatase | ceramide-1P pool + H2O -> ceramide pool + Pi | cytosol | 3.1.3.4 | PLPP1 or LPIN2 or PLPPR2 or PLPPR4 or PLPPR3 or LPIN3 or LPIN1 or PLPP2 or PLPP5 or PLPP3 or PLPP4 | 8403799
Ceramide Glucosyltransferase | ceramide pool + UDP-glucose -> glucosylceramide pool + H+ + UDP | cytosol | 2.4.1.80 | UGCG | 10856719
HMR_0762 | glucosylceramide pool + H2O -> ceramide pool + glucose | cytosol | 3.2.1.45 | GBA2 or GBA1 or GBA3 | 12133002, 4475632, 5810070
Ceramide Diffusion | ceramide pool [extracellular] <-> ceramide pool [cytosol] | several | - | - | -
HMR_8245 | H2O + SM pool -> sphingosylphosphorylcholine + fatty acid pool | cytosol | - | - | -
HMR_8246 | H2O + sphingosylphosphorylcholine -> H+ + phosphocholine + sphingosine | cytosol | 3.1.4.12 | SMPD3 or SMPD2 or SMPD4 or SMPD1 or ENPP7 | -
HMR_8219 | dihydroceramide pool + NADP+ -> ceramide pool + H+ + NADPH | cytosol | - | DEGS1 or DEGS2 | -
HMR_8220 | dihydroceramide pool + FAD -> ceramide pool + FADH2 | cytosol | - | DEGS1 or DEGS2 | -
RE2675 | dihydroceramide pool + H+ + NADH + O2 -> ceramide pool + 2 H2O + NAD+ | cytosol | - | - | 10722759, 10880336, 11937514, 8449895
Sphingolipid C-4 Hydroxylase (Des2) | dihydroceramide pool + H+ + NADPH + O2 -> H2O + NADP+ + Phytoceramide | cytosol | - | DEGS2 | -
Ceramide Cholinephosphotransferase | CDP-choline + ceramide pool <-> CMP + H+ + SM pool | endoplasmic reticulum | 2.7.8.3 | - | 10856719, 13610834
Phosphatidate Phosphatase | H2O + sphingosine-1-phosphate -> Pi + sphingosine | extracellular | 3.1.3.4 | PLPP1 or PLPP2 or PLPP3 | 9705349
HMR_8147 | glucosylceramide pool + UDP-galactose -> H+ + LacCer pool + UDP | Golgi apparatus | 2.4.1.- | B3GNT3 | -
HMR_8148 | LacCer pool + UDP-galactose -> globotriaosylceramide + H+ + UDP | Golgi apparatus | 2.4.1.228 | A4GALT | -
HMR_8149 | globotriaosylceramide + UDP-N-acetyl-D-galactosamine -> globoside + H+ + UDP | Golgi apparatus | 2.4.1.79 | B3GALNT1 | -
HMR_8150 | globoside + UDP-galactose -> galactosylgloboside + H+ + UDP | Golgi apparatus | 2.4.1.- | B3GALT5 | -
HMR_8151 | galactosylgloboside + UDP-N-acetylglucosamine -> glcnac-gal-globoside + H+ + UDP | Golgi apparatus | 2.4.1.- | B3GNT3 | -
HMR_8152 | glcnac-gal-globoside + UDP-galactose -> gal-glcnac-gal-globoside + H+ + UDP | Golgi apparatus | 2.4.1.- | B3GNT3 | -
HMR_8155 | CMP-N-acetylneuraminate + galactosylgloboside -> CMP + H+ + sialyl-galactosylgloboside | Golgi apparatus | 2.4.99.4 | ST3GAL1 or ST3GAL4 or ST3GAL2 | -
HMR_8156 | CMP-N-acetylneuraminate + sialyl-galactosylgloboside -> CMP + H+ + sialyl(1,3)-sialyl(2,6)-galactosylgloboside | Golgi apparatus | 2.4.99.- | ST6GALNAC2 | -
HMR_8159 | CMP-N-acetylneuraminate + sialyl-galactosylgloboside -> CMP + H+ + sialyl(2,3)-sialyl(2,6)-galactosylgloboside | Golgi apparatus | 2.4.99.- | ST6GALNAC2 | -
HMR_8162 | CMP-N-acetylneuraminate + sialyl-galactosylgloboside -> CMP + disialylgalactosylgloboside + H+ | Golgi apparatus | 2.4.99.8 | ST8SIA1 | -
HMR_8221 | galactosylgloboside + GDP-L-fucose -> fucosyl-galactosylgloboside + GDP + H+ | Golgi apparatus | 2.4.1.69 | FUT1 or FUT2 | -
HMR_8194 | globoside + N-acetylgalactosamine -> beta-GalNAc-globoside + H2O | Golgi apparatus | 2.4.1.- | B3GNT3 | -
HMR_8198 | globoside + UDP-N-acetyl-D-galactosamine -> alpha-GalNAc-globoside + H+ + UDP | Golgi apparatus | 2.4.1.88 | GBGT1 | -
HMR_8249 | globotriaosylceramide + UDP-galactose -> galthcrm heparan sulfate + H+ + UDP | Golgi apparatus | 2.4.1.- | B3GNT3 | -
HMR_8250 | galthcrm heparan sulfate + UDP-galactose -> galgalthcrm heparan sulfate + H+ + UDP | Golgi apparatus | 2.4.1.- | B3GNT3 | -
HMR_8251 | galgalthcrm heparan sulfate + UDP-galactose -> galgalgalthcrm heparan sulfate + H+ + UDP | Golgi apparatus | 2.4.1.- | B3GNT3 | -
HMR_8165 | LacCer pool + UDP-N-acetyl-D-galactosamine -> GA2 + H+ + UDP | Golgi apparatus | 2.4.1.92 | B4GALNT1 | -
HMR_8166 | GA2 + UDP-galactose -> GA1 + H+ + UDP | Golgi apparatus | 2.4.1.62 | B3GALT4 | -
HMR_8167 | CMP-N-acetylneuraminate + GA1 -> CMP + GM1b + H+ | Golgi apparatus | 2.4.99.4 | ST3GAL1 or ST3GAL4 or ST3GAL2 | -
HMR_8168 | CMP-N-acetylneuraminate + GM1b -> CMP + GD1alpha + H+ | Golgi apparatus | 2.4.99.-, 2.4.99.7 | ST6GALNAC5 or ST6GALNAC4 or ST6GALNAC6 or ST6GALNAC3 | -
HMR_8169 | CMP-N-acetylneuraminate + GD1alpha -> CMP + GT1aalpha + H+ | Golgi apparatus | 2.4.99.- | ST6GALNAC2 | -
HMR_8170 | CMP-N-acetylneuraminate + GT1aalpha -> CMP + GQ1balpha + H+ | Golgi apparatus | 2.4.99.- | ST6GALNAC2 | -
HMR_8171 | CMP-N-acetylneuraminate + GM1b -> CMP + GD1c + H+ | Golgi apparatus | 2.4.99.- | ST8SIA5 | 9199191
HMR_8172 | CMP-N-acetylneuraminate + GA2 -> CMP + GM2alpha + H+ | Golgi apparatus | 2.4.99.- | ST6GALNAC2 | -
HMR_8173 | GM2alpha + UDP-galactose -> GM1alpha + H+ + UDP | Golgi apparatus | 2.4.1.- | B3GNT3 | -
HMR_8174 | CMP-N-acetylneuraminate + GM1alpha -> CMP + GD1beta + H+ | Golgi apparatus | 2.4.99.- | ST6GALNAC2 | -
HMR_8184 | CMP-N-acetylneuraminate + LacCer pool -> CMP + GM3 + H+ | Golgi apparatus | 2.4.99.9 | ST3GAL5 | -
HMR_8179 | CMP-N-acetylneuraminate + GM3 -> CMP + GD3 + H+ | Golgi apparatus | - | ST8SIA1 | -
HMR_8180 | CMP-N-acetylneuraminate + GD3 -> CMP + GT3 + H+ | Golgi apparatus | 2.4.99.- | ST8SIA5 | 9199191
HMR_8192 | GT3 + UDP-N-acetyl-D-galactosamine -> GT2 + H+ + UDP | Golgi apparatus | 2.4.1.92 | B4GALNT1 | -
HMR_8187 | GT2 + UDP-galactose -> GT1c + H+ + UDP | Golgi apparatus | 2.4.1.62 | B3GALT4 | -
HMR_8176 | CMP-N-acetylneuraminate + GT1c -> CMP + GQ1c + H+ | Golgi apparatus | 2.4.99.- | ST6GALNAC2 | -
HMR_8177 | CMP-N-acetylneuraminate + GQ1c -> CMP + GP1c + H+ | Golgi apparatus | 2.4.99.- | ST8SIA5 | 1606358
HMR_8183 | CMP-N-acetylneuraminate + GQ1c -> CMP + GP1calpha + H+ | Golgi apparatus | 2.4.99.- | ST8SIA5 | -
HMR_8228 | acetyl-CoA + GT3 -> 9-O-acetylated-GT3 + CoA | Golgi apparatus | - | SLC33A1 | -
HMR_8191 | GD3 + UDP-N-acetyl-D-galactosamine -> GD2 + H+ + UDP | Golgi apparatus | 2.4.1.92 | B4GALNT1 | -
HMR_8186 | GD2 + UDP-galactose -> GD1b + H+ + UDP | Golgi apparatus | 2.4.1.62 | B3GALT4 | -
HMR_8189 | CMP-N-acetylneuraminate + GD1b -> CMP + GT1b + H+ | Golgi apparatus | 2.4.99.4 | ST3GAL1 or ST3GAL4 or ST3GAL2 | -
HMR_8178 | CMP-N-acetylneuraminate + GT1b -> CMP + GQ1balpha + H+ | Golgi apparatus | 2.4.99.- | ST6GALNAC6 | -
HMR_8181 | CMP-N-acetylneuraminate + GT1b -> CMP + GQ1b + H+ | Golgi apparatus | 2.4.99.- | ST8SIA5 | 9199191
HMR_8226 | acetyl-CoA + GD3 -> 9-O-acetylated-GD3 + CoA | Golgi apparatus | - | SLC33A1 | -
HMR_8190 | GM3 + UDP-N-acetyl-D-galactosamine -> GM2 + H+ + UDP | Golgi apparatus | 2.4.1.92 | B4GALNT1 | -
HMR_8185 | GM2 + UDP-galactose -> GM1 + H+ + UDP | Golgi apparatus | 2.4.1.62 | B3GALT4 | -
HMR_8188 | CMP-N-acetylneuraminate + GM1 -> CMP + GD1a + H+ | Golgi apparatus | 2.4.99.4 | ST3GAL1 or ST3GAL4 or ST3GAL2 | -
HMR_8175 | CMP-N-acetylneuraminate + GD1a -> CMP + GT1aalpha + H+ | Golgi apparatus | 2.4.99.- | ST6GALNAC6 | -
HMR_8182 | CMP-N-acetylneuraminate + GD1a -> CMP + GT1a + H+ | Golgi apparatus | 2.4.99.- | ST8SIA5 | 9199191
HMR_8197 | beta-GalNAc-globoside + H+ + UDP -> globoside + UDP-N-acetyl-D-galactosamine | lysosome | - | - | -
HMR_8201 | alpha-GalNAc-globoside + H+ + UDP -> globoside + UDP-N-acetyl-D-galactosamine | lysosome | 3.2.1.49 | NAGA | -
HMR_0786 | H2O + LacCer pool -> galactose + glucosylceramide pool | lysosome | 3.2.1.23 | LCT and GLB1L and GLB1 and TMPPE | -
HMR_8206 | D-galactosyl-N-acylsphingosine + PAPS -> H+ + PAP + sulfatide galactocerebroside | Golgi apparatus | 2.8.2.11 | GAL3ST1 | -
HMR_8209 | H2O + sulfatide galactocerebroside -> D-galactosyl-N-acylsphingosine + H+ + sulfate | lysosome | - | ARSA | -
HMR_8210 | D-galactosyl-N-acylsphingosine + H2O -> ceramide pool + galactose | lysosome | 3.2.1.46 | GALC | -
HMR_8211 | ceramide pool + H2O -> sphingosine + fatty acid pool | lysosome | - | ASAH1 | -
HMR_8212 | digalactosylceramide + PAPS -> digalactosylceramidesulfate + H+ + PAP | Golgi apparatus | 2.8.2.11 | GAL3ST1 | -
HMR_8217 | digalactosylceramide + H2O -> D-galactosyl-N-acylsphingosine + galactose | lysosome | 3.2.1.22 | GLA | -
HMR_8224 | acetyl-CoA + GD3 -> 9-O-acetylated-GD3 + CoA | cytosol | - | SLC33A1 | -
HMR_8227 | acetyl-CoA + GT3 -> 9-O-acetylated-GT3 + CoA | cytosol | - | SLC33A1 | -
HMR_8233 | H2O + sphinganine-1-phosphate -> Pi + sphinganine | endoplasmic reticulum | 3.1.3.- | SGPP1 | -
HMR_8235 | H2O + sphingosine-1-phosphate -> Pi + sphingosine | endoplasmic reticulum | 3.1.3.- | SGPP1 | -
HMR_8237 | sphinganine-1-phosphate -> ethanolamine-phosphate + hexadecanal | endoplasmic reticulum | 4.1.2.27 | SGPL1 | -
HMR_8238 | H2O + sphingosine-1-phosphate -> ethanolamine-phosphate + H+ + palmitate | endoplasmic reticulum | 4.1.2.27 | SGPL1 | -
HMR_8248 | ceramide pool + UDP-glucose -> glucosylceramide pool + H+ + UDP | endoplasmic reticulum | 2.4.1.80 | UGCG | -
HMR 0765 | glucosylceramide pool + UDP-galactose -> H+ + LacCer pool + UDP | endoplasmic reticulum | 2.4.1.- | GLT8D1 or B4GALT7 or PIGV or PIGB or POMGNT1 or B4GALT1 or UGGT2 or GALNTL5 or GALNT7 or B4GALT2 or A4GNT or B4GALT6 or PIGZ or GLT8D2 or B4GALT4 or GCNT7 or STT3A or UGGT1 or B4GALNT3 or PIGM or OGT or GBGT1 or B3GNT7 or B4GALT5 or B4GALT3 or B3GALT2 or B3GALNT2 or POGLUT1 or STT3B or B4GALNT2 or MGAT5B or B3GNT2 or B3GALT1 or FUT9 or POFUT3 or QTGAL or B3GNT4 or B3GNT5 or B3GNT8 or B3GNT3 or FUT7 or B4GALNT4 or B3GALT5 or B3GLCT or ENSG00000189366 or FUT4 or POFUT4 or B3GNT6 or GLT6D1 or MGAT4D or B3GNT9 or ALG1L2 | 10856719
Beta-1, 4 N-Acetylgalactosaminyltransferase | UDP-N-acetyl-D-galactosamine + Galactosyl Glucosyl Ceramide -> GA2 + H+ + UDP | Golgi apparatus | 2.4.1.92 | B4GALNT1 | 1601877, 8702839
Beta-Galactosidase, Lysosomal | H2O + Ganglioside Gm1 -> galactose + GM2 | lysosome | - | CTSA or GALNS or GLB1 or GM2A or PSAP or NEU1 | -
Hexosaminidase A, Lysosomal | GM2 + H2O -> GM3 + N-acetylgalactosamine | lysosome | - | HEXB and GM2A and HEXA | -
Sialidase, Lysosomal (Neu1) | GM3 + H2O -> N-acetylneuraminate + Galactosyl Glucosyl Ceramide | lysosome | - | CTSA and GALNS and GLB1 and NEU1 | -
Beta-Galactosidase, Lysosomal | H2O + GA1 -> galactose + GA2 | lysosome | - | CTSA or GALNS or GLB1 or GM2A or PSAP or NEU1 | -
Hexosaminidase A;Lysosomal Or Hexosaminidase B;Lysosomal | H2O + GA2 -> N-acetylgalactosamine + Galactosyl Glucosyl Ceramide | lysosome | - | (HEXB and GM2A and HEXA) or (HEXB and GM2A) | -
Beta-Galactosidase, Lysosomal | H2O + GD1b -> galactose + GD2 | lysosome | - | GLB1 | -
Hexosaminidase A, Lysosomal | H2O + GD2 -> N-acetylgalactosamine + GD3 | lysosome | - | HEXB and HEXA | -
Beta-Galactosidase Lysosomal | H2O + GM1alpha -> galactose + GM2alpha | lysosome | - | GLB1 | -
Alpha-Galactosidase, Lysosomal | globotriaosylceramide + H2O -> galactose + Galactosyl Glucosyl Ceramide | lysosome | - | GLA and PSAP | -
Sialidase, Cytosol (Neu2) | GD1a + H2O -> N-acetylneuraminate + Ganglioside Gm1 | cytosol | - | NEU2 | -
Sialidase, Cytosol (Neu2) | H2O + Ganglioside Gm1 -> GA1 + N-acetylneuraminate | cytosol | - | NEU2 | -
Sialidase, Cytosol (Neu2) | GD1b + H2O -> N-acetylneuraminate + Ganglioside Gm1 | cytosol | - | NEU2 | -
Sialidase, Plasma Membrane (Neu3) | GD1c + H2O -> N-acetylneuraminate + GM1b | extracellular | - | - | -
Sialidase, Plasma Membrane (Neu3) | H2O + GM1b -> N-acetylneuraminate + GA1 | extracellular | - | NEU3 | -
Sialidase, Plasma Membrane (Neu3) | H2O + GD1a -> N-acetylneuraminate + Ganglioside Gm1 | extracellular | - | NEU3 | -
Sialidase, Plasma Membrane (Neu3) | GQ1b + H2O -> N-acetylneuraminate + GT1b | extracellular | - | NEU3 | -
Sialidase, Plasma Membrane (Neu3) | H2O + GT1b -> N-acetylneuraminate + GD1b | extracellular | - | NEU3 | -
Sialidase, Plasma Membrane (Neu3) | H2O + GD1b -> N-acetylneuraminate + Ganglioside Gm1 | extracellular | - | NEU3 | -
Sialidase, Plasma Membrane (Neu3) | H2O + GD2 -> GM2 + N-acetylneuraminate | extracellular | - | NEU3 | -
Hexosaminidase A, Plasma Membrane | H2O + GM2 -> N-acetylgalactosamine + GM3 | extracellular | - | HEXB and GM2A and HEXA | -
Sialidase, Plasma Membrane (Neu3) | H2O + GM3 -> N-acetylneuraminate + Galactosyl Glucosyl Ceramide | extracellular | - | NEU3 | -
Beta-Galactosidase, Plasma Membrane | H2O + Galactosyl Glucosyl Ceramide -> galactose + glucosylceramide pool | extracellular | - | GLB1 | -
HMR_0766 | galactose + glucosylceramide pool -> H2O + LacCer pool | extracellular | 3.2.1.23 | LCT or GLB1L or GLB1 | 12133002, 4475632, 5810070
Beta-Glucosidase, Plasma Membrane (Gba2) | glucosylceramide pool + H2O -> glucose + ceramide pool | extracellular | - | GBA2 | -
Sphingomyelin Synthase 2 | PC-LD pool + ceramide pool -> SM pool + 1,2-diacylglycerol-LD-PC pool | extracellular | - | SGMS2 | -
Alpha-N-Acetylneuraminate Alpha-2, 8-Sialyltransferase | GM3 + CMP-N-acetylneuraminate -> CMP + H+ + GD3 | extracellular | - | ST8SIA4 | -
Sialidase, Plasma Membrane (Neu3) | H2O + GD3 -> N-acetylneuraminate + GM3 | extracellular | - | NEU3 | -
Sialidase, Nucleus (Neu3 Or Neu1) | H2O + GD1a -> N-acetylneuraminate + Ganglioside Gm1 | nucleus | - | NEU3 or NEU1 | -
Sphingosine Kinase 1 | ATP + Phytosphingosine -> ADP + H+ + Phytosphingosine-1-Phosphate | cytosol | - | SPHK1 | -
Sphingosine-1-Phosphate Lyase 1 (Phytosphingosine-1-Phosphate, Cytosol) | Phytosphingosine-1-Phosphate -> ethanolamine-phosphate + 2-Hydroxyhexadecanal | cytosol | - | - | -
Sphingosine Kinase 2 | ATP + sphingosine -> ADP + H+ + sphingosine-1-phosphate | nucleus | - | SPHK2 | -
Sphingosine Kinase 2 | ATP + sphinganine -> ADP + H+ + sphinganine-1-phosphate | nucleus | - | SPHK2 | -
HMR_0733 | ceramide pool + CoA + H+ -> sphingosine + acyl-CoA pool | Golgi apparatus | 3.5.1.23 | ASAH1 or ACER1 or ACER2 or ASAH2 | 16940153
HMR_0735 | ceramide pool + PC-LD pool -> SM pool + 1,2-diacylglycerol-LD-PC pool | Golgi apparatus | 2.7.8.27 | SGMS2 or SGMS1 | 17449912, 14976195, 14685263, 4339164, 4817756
HMR_8242 | H2O + SM pool -> ceramide pool + H+ + phosphocholine | Golgi apparatus | 3.1.4.12 | SMPD3 | -
Sphingomyelin Synthase | ceramide pool + PC-LD pool -> SM pool + 1,2-diacylglycerol-LD-PC pool | nucleus | - | - | -
Neutral Sphingomyelinase | H2O + SM pool -> H+ + ceramide pool + phosphocholine | nucleus | - | SMPD3 | -